Biosynthesis of amino acids - Neisseria zalophi
KEGG pathway nzl01230
Organism: Neisseria zalophi (Prokaryotes > Bacteria > Betaproteobacteria > Neisseria)
The steps and any description are KEGG's general ones. This genome's genes are matched to them by orthology.
Only part of this genome's gene assignments is listed here.
Class: Pathway map

This map presents a modular architecture of the biosynthesis pathways of twenty amino acids, which may be viewed as consisting of the core part and its extensions. The core part is the KEGG module for conversion of three-carbon compounds from glyceraldehyde-3P to pyruvate, together with the pathways around serine and glycine. This KEGG module is the most conserved one in the KEGG MODULE database and is found in almost all the completely sequenced genomes. The extensions are the pathways containing the reaction modules RM001, RM033, RM032, and RM002 for biosynthesis of branched-chain amino acids (left) and basic amino acids (bottom), and the pathways for biosynthesis of histidine and aromatic amino acids (top right). It is interesting to note that the so-called essential amino acids that cannot be synthesized in human and other organisms generally appear in these extensions. Furthermore, the bottom extension of basic amino acids appears to be most divergent containing multiple pathways for lysine biosynthesis and multiple gene sets for arginine biosynthesis.

Valine/isoleucine biosynthesis, pyruvate => valine / 2-oxobutanoate => isoleucine (module M00019, complete in this genome):
1) Pyruvate => (S)-2-Acetolactate. (S)-2-Acetolactate + CO2 <=> 2 Pyruvate (R00226, EC 2.2.1.6). Catalysed by acetolactate synthase I/II/III large subunit: ilvB (D0T92_09510); acetolactate synthase I/III small subunit: D0T92_09515.
2) (S)-2-Acetolactate <=> 3-Hydroxy-3-methyl-2-oxobutanoic acid (R05071, EC 1.1.1.86). Catalysed by ketol-acid reductoisomerase: D0T92_09525.
3) 3-Hydroxy-3-methyl-2-oxobutanoic acid => (R)-2,3-Dihydroxy-3-methylbutanoate. (R)-2,3-Dihydroxy-3-methylbutanoate + NADP+ <=> 3-Hydroxy-3-methyl-2-oxobutanoic acid + NADPH + H+ (R04440, EC 1.1.1.86). Catalysed by ketol-acid reductoisomerase: D0T92_09525.
Alternative to steps 2-3: (S)-2-Acetolactate => (R)-2,3-Dihydroxy-3-methylbutanoate. (R)-2,3-Dihydroxy-3-methylbutanoate + NADP+ <=> (S)-2-Acetolactate + NADPH + H+ (R04439, EC 1.1.1.86). Catalysed by ketol-acid reductoisomerase: D0T92_09525.
4) (R)-2,3-Dihydroxy-3-methylbutanoate => 3-Methyl-2-oxobutanoic acid. (R)-2,3-Dihydroxy-3-methylbutanoate <=> 3-Methyl-2-oxobutanoic acid + H2O (R04441, EC 4.2.1.9). Catalysed by dihydroxy-acid dehydratase: D0T92_10415.
5) 3-Methyl-2-oxobutanoic acid <=> L-Valine. L-Valine + 2-Oxoglutarate <=> 3-Methyl-2-oxobutanoic acid + L-Glutamate (R01214, EC 2.6.1.42). Catalysed by branched-chain amino acid aminotransferase: ilvE (D0T92_07780).
6) New starting compound: 2-Oxobutanoate => (S)-2-Aceto-2-hydroxybutanoate. Pyruvate + 2-Oxobutanoate <=> (S)-2-Aceto-2-hydroxybutanoate + CO2 (R08648, EC 2.2.1.6). Catalysed by acetolactate synthase I/II/III large subunit: ilvB; acetolactate synthase I/III small subunit: D0T92_09515.
7) (S)-2-Aceto-2-hydroxybutanoate <=> (R)-3-Hydroxy-3-methyl-2-oxopentanoate (R05069, EC 1.1.1.86). Catalysed by ketol-acid reductoisomerase: D0T92_09525.
8) (R)-3-Hydroxy-3-methyl-2-oxopentanoate => (R)-2,3-Dihydroxy-3-methylpentanoate. (R)-2,3-Dihydroxy-3-methylpentanoate + NADP+ <=> (R)-3-Hydroxy-3-methyl-2-oxopentanoate + NADPH + H+ (R05068, EC 1.1.1.86). Catalysed by ketol-acid reductoisomerase: D0T92_09525.
9) (R)-2,3-Dihydroxy-3-methylpentanoate => (S)-3-Methyl-2-oxopentanoic acid. (R)-2,3-Dihydroxy-3-methylpentanoate <=> (S)-3-Methyl-2-oxopentanoic acid + H2O (R05070, EC 4.2.1.9). Catalysed by dihydroxy-acid dehydratase: D0T92_10415.
10) (S)-3-Methyl-2-oxopentanoic acid <=> L-Isoleucine. L-Isoleucine + 2-Oxoglutarate <=> (S)-3-Methyl-2-oxopentanoic acid + L-Glutamate (R02199, EC 2.6.1.42). Catalysed by branched-chain amino acid aminotransferase: ilvE.

Lysine biosynthesis, succinyl-DAP pathway, aspartate => lysine (module M00016, complete in this genome):
1) L-Aspartate => 4-Phospho-L-aspartate. ATP + L-Aspartate <=> ADP + 4-Phospho-L-aspartate (R00480, EC 2.7.2.4). Catalysed by aspartate kinase: D0T92_07215.
2) 4-Phospho-L-aspartate => L-Aspartate 4-semialdehyde. L-Aspartate 4-semialdehyde + Orthophosphate + NADP+ <=> 4-Phospho-L-aspartate + NADPH + H+ (R02291, EC 1.2.1.11). Catalysed by aspartate-semialdehyde dehydrogenase: asd (D0T92_00745).
3) L-Aspartate 4-semialdehyde => (2S,4S)-4-Hydroxy-2,3,4,5-tetrahydrodipicolinate. L-Aspartate 4-semialdehyde + Pyruvate <=> (2S,4S)-4-Hydroxy-2,3,4,5-tetrahydrodipicolinate + H2O (R10147, EC 4.3.3.7). Catalysed by 4-hydroxy-tetrahydrodipicolinate synthase: D0T92_02805.
4) (2S,4S)-4-Hydroxy-2,3,4,5-tetrahydrodipicolinate => 2,3,4,5-Tetrahydrodipicolinate. 2,3,4,5-Tetrahydrodipicolinate + NAD+ + H2O <=> (2S,4S)-4-Hydroxy-2,3,4,5-tetrahydrodipicolinate + NADH + H+ (R04198, EC 1.17.1.8). Catalysed by 4-hydroxy-tetrahydrodipicolinate reductase: D0T92_05705. Alternatively: 2,3,4,5-Tetrahydrodipicolinate + NADP+ + H2O <=> (2S,4S)-4-Hydroxy-2,3,4,5-tetrahydrodipicolinate + NADPH + H+ (R04199, EC 1.17.1.8). Catalysed by 4-hydroxy-tetrahydrodipicolinate reductase: D0T92_05705.
5) 2,3,4,5-Tetrahydrodipicolinate => N-Succinyl-2-L-amino-6-oxoheptanedioate. Succinyl-CoA + 2,3,4,5-Tetrahydrodipicolinate + H2O <=> CoA + N-Succinyl-2-L-amino-6-oxoheptanedioate (R04365, EC 2.3.1.117). Catalysed by 2,3,4,5-tetrahydropyridine-2,6-dicarboxylate N-succinyltransferase: dapD (D0T92_10290).
6) N-Succinyl-2-L-amino-6-oxoheptanedioate => N-Succinyl-LL-2,6-diaminoheptanedioate. N-Succinyl-LL-2,6-diaminoheptanedioate + 2-Oxoglutarate <=> N-Succinyl-2-L-amino-6-oxoheptanedioate + L-Glutamate (R04475, EC 2.6.1.17). Catalysed by acetylornithine/N-succinyldiaminopimelate aminotransferase: astC (D0T92_07645); N-succinyldiaminopimelate aminotransferase: D0T92_07480.
7) N-Succinyl-LL-2,6-diaminoheptanedioate => LL-2,6-Diaminoheptanedioate. N-Succinyl-LL-2,6-diaminoheptanedioate + H2O <=> Succinate + LL-2,6-Diaminoheptanedioate (R02734, EC 3.5.1.18). Catalysed by succinyl-diaminopimelate desuccinylase: dapE (D0T92_09450).
8) LL-2,6-Diaminoheptanedioate <=> meso-2,6-Diaminoheptanedioate (R02735, EC 5.1.1.7). Catalysed by diaminopimelate epimerase: D0T92_06495.
9) meso-2,6-Diaminoheptanedioate => L-Lysine. meso-2,6-Diaminoheptanedioate <=> L-Lysine + CO2 (R00451, EC 4.1.1.20). Catalysed by diaminopimelate decarboxylase: lysA (D0T92_02125).

Histidine biosynthesis, PRPP => histidine (module M00026, complete in this genome):
1) 5-Phospho-alpha-D-ribose 1-diphosphate => 1-(5-Phospho-D-ribosyl)-ATP. 1-(5-Phospho-D-ribosyl)-ATP + Diphosphate <=> ATP + 5-Phospho-alpha-D-ribose 1-diphosphate (R01071, EC 2.4.2.17). Catalysed by ATP phosphoribosyltransferase: D0T92_09760.
2) 1-(5-Phospho-D-ribosyl)-ATP => Phosphoribosyl-AMP. 1-(5-Phospho-D-ribosyl)-ATP + H2O <=> Phosphoribosyl-AMP + Diphosphate (R04035, EC 3.6.1.31). Catalysed by phosphoribosyl-ATP pyrophosphohydrolase: D0T92_07440.
3) Phosphoribosyl-AMP => 5-(5-Phospho-D-ribosylaminoformimino)-1-(5-phosphoribosyl)-imidazole-4-carboxamide. Phosphoribosyl-AMP + H2O <=> 5-(5-Phospho-D-ribosylaminoformimino)-1-(5-phosphoribosyl)-imidazole-4-carboxamide (R04037, EC 3.5.4.19). Catalysed by phosphoribosyl-AMP cyclohydrolase: D0T92_07445.
4) 5-(5-Phospho-D-ribosylaminoformimino)-1-(5-phosphoribosyl)-imidazole-4-carboxamide <=> N-(5'-Phospho-D-1'-ribulosylformimino)-5-amino-1-(5''-phospho-D-ribosyl)-4-imidazolecarboxamide (R04640, EC 5.3.1.16). Catalysed by phosphoribosylformimino-5-aminoimidazole carboxamide ribotide isomerase: hisA (D0T92_07470).
5) N-(5'-Phospho-D-1'-ribulosylformimino)-5-amino-1-(5''-phospho-D-ribosyl)-4-imidazolecarboxamide => D-erythro-1-(Imidazol-4-yl)glycerol 3-phosphate. N-(5'-Phospho-D-1'-ribulosylformimino)-5-amino-1-(5''-phospho-D-ribosyl)-4-imidazolecarboxamide + L-Glutamine <=> D-erythro-1-(Imidazol-4-yl)glycerol 3-phosphate + 1-(5'-Phosphoribosyl)-5-amino-4-imidazolecarboxamide + L-Glutamate (R04558, EC 4.3.2.10). Catalysed by imidazole glycerol-phosphate synthase subunit HisF: hisF (D0T92_07460); imidazole glycerol-phosphate synthase subunit HisH: hisH (D0T92_07475).
6) D-erythro-1-(Imidazol-4-yl)glycerol 3-phosphate => 3-(Imidazol-4-yl)-2-oxopropyl phosphate. D-erythro-1-(Imidazol-4-yl)glycerol 3-phosphate <=> 3-(Imidazol-4-yl)-2-oxopropyl phosphate + H2O (R03457, EC 4.2.1.19). Catalysed by imidazoleglycerol-phosphate dehydratase: hisB (D0T92_05305).
7) 3-(Imidazol-4-yl)-2-oxopropyl phosphate => L-Histidinol phosphate. L-Histidinol phosphate + 2-Oxoglutarate <=> 3-(Imidazol-4-yl)-2-oxopropyl phosphate + L-Glutamate (R03243, EC 2.6.1.9). Catalysed by histidinol-phosphate aminotransferase: D0T92_05300.
8) L-Histidinol phosphate => L-Histidinol. L-Histidinol phosphate + H2O <=> L-Histidinol + Orthophosphate (R03013, EC 3.1.3.15). Catalysed by histidinol-phosphatase: D0T92_05975.
9) L-Histidinol => L-Histidinal. L-Histidinol + NAD+ <=> L-Histidinal + NADH + H+ (R03012, EC 1.1.1.23). Catalysed by histidinol dehydrogenase: hisD (D0T92_09770).
10) L-Histidinal => L-Histidine. L-Histidinal + H2O + NAD+ <=> L-Histidine + NADH + H+ (R01163, EC 1.1.1.23). Catalysed by histidinol dehydrogenase: hisD.

Shikimate pathway, phosphoenolpyruvate + erythrose-4P => chorismate (module M00022, complete in this genome):
1) Phosphoenolpyruvate + D-Erythrose 4-phosphate => 2-Dehydro-3-deoxy-D-arabino-heptonate 7-phosphate. Phosphoenolpyruvate + D-Erythrose 4-phosphate + H2O <=> 2-Dehydro-3-deoxy-D-arabino-heptonate 7-phosphate + Orthophosphate (R01826, EC 2.5.1.54). Catalysed by 3-deoxy-7-phosphoheptulonate synthase: D0T92_00310; 3-deoxy-7-phosphoheptulonate synthase: D0T92_02940.
2) 2-Dehydro-3-deoxy-D-arabino-heptonate 7-phosphate => 3-Dehydroquinate. 2-Dehydro-3-deoxy-D-arabino-heptonate 7-phosphate <=> 3-Dehydroquinate + Orthophosphate (R03083, EC 4.2.3.4). Catalysed by 3-dehydroquinate synthase: D0T92_02605.
3) 3-Dehydroquinate => 3-Dehydroshikimate. 3-Dehydroquinate <=> 3-Dehydroshikimate + H2O (R03084, EC 4.2.1.10). Catalysed by 3-dehydroquinate dehydratase I: D0T92_06720.
4) 3-Dehydroshikimate => Shikimate. Shikimate + NADP+ <=> 3-Dehydroshikimate + NADPH + H+ (R02413, EC 1.1.1.25). Catalysed by shikimate dehydrogenase: D0T92_02925.
5) Shikimate => Shikimate 3-phosphate. ATP + Shikimate <=> ADP + Shikimate 3-phosphate (R02412, EC 2.7.1.71). Catalysed by shikimate kinase: D0T92_02600.
6) Shikimate 3-phosphate => 5-O-(1-Carboxyvinyl)-3-phosphoshikimate. Phosphoenolpyruvate + Shikimate 3-phosphate <=> Orthophosphate + 5-O-(1-Carboxyvinyl)-3-phosphoshikimate (R03460, EC 2.5.1.19). Catalysed by 3-phosphoshikimate 1-carboxyvinyltransferase: aroA (D0T92_05040).
7) 5-O-(1-Carboxyvinyl)-3-phosphoshikimate => Chorismate. 5-O-(1-Carboxyvinyl)-3-phosphoshikimate <=> Chorismate + Orthophosphate (R01714, EC 4.2.3.5). Catalysed by chorismate synthase: D0T92_09655.

Tryptophan biosynthesis, chorismate => tryptophan (module M00023, complete in this genome):
1) Chorismate => Anthranilate. Chorismate + Ammonia <=> Anthranilate + Pyruvate + H2O (R00985, EC 4.1.3.27). Catalysed by anthranilate synthase component I: D0T92_10160; anthranilate synthase component II: D0T92_09670. Alternatively: Chorismate + L-Glutamine <=> Anthranilate + Pyruvate + L-Glutamate (R00986, EC 4.1.3.27). Catalysed by anthranilate synthase component I: D0T92_10160; anthranilate synthase component II: D0T92_09670.
2) Anthranilate => N-(5-Phospho-D-ribosyl)anthranilate. N-(5-Phospho-D-ribosyl)anthranilate + Diphosphate <=> Anthranilate + 5-Phospho-alpha-D-ribose 1-diphosphate (R01073, EC 2.4.2.18). Catalysed by anthranilate phosphoribosyltransferase: trpD (D0T92_09675).
3) N-(5-Phospho-D-ribosyl)anthranilate <=> 1-(2-Carboxyphenylamino)-1-deoxy-D-ribulose 5-phosphate (R03509, EC 5.3.1.24). Catalysed by phosphoribosylanthranilate isomerase: D0T92_09865.
4) 1-(2-Carboxyphenylamino)-1-deoxy-D-ribulose 5-phosphate => Indoleglycerol phosphate. 1-(2-Carboxyphenylamino)-1-deoxy-D-ribulose 5-phosphate <=> Indoleglycerol phosphate + CO2 + H2O (R03508, EC 4.1.1.48). Catalysed by indole-3-glycerol phosphate synthase: trpC (D0T92_01560).
5) Indoleglycerol phosphate => L-Tryptophan. L-Serine + Indoleglycerol phosphate <=> L-Tryptophan + D-Glyceraldehyde 3-phosphate + H2O (R02722, EC 4.2.1.20). Catalysed by tryptophan synthase alpha chain: D0T92_07935; tryptophan synthase beta chain: trpB (D0T92_09870).

Glycolysis, core module involving three-carbon compounds (module M00002, complete in this genome):
1) Glycerone phosphate <=> D-Glyceraldehyde 3-phosphate. D-Glyceraldehyde 3-phosphate <=> Glycerone phosphate (R01015, EC 5.3.1.1). Catalysed by triosephosphate isomerase (TIM): D0T92_02920.
2) D-Glyceraldehyde 3-phosphate <=> 3-Phospho-D-glyceroyl phosphate. D-Glyceraldehyde 3-phosphate + Orthophosphate + NAD+ <=> 3-Phospho-D-glyceroyl phosphate + NADH + H+ (R01061, EC 1.2.1.12). Catalysed by glyceraldehyde 3-phosphate dehydrogenase (phosphorylating): gap (D0T92_01270), gap (D0T92_09250).
3) 3-Phospho-D-glyceroyl phosphate <=> 3-Phospho-D-glycerate. ATP + 3-Phospho-D-glycerate <=> ADP + 3-Phospho-D-glyceroyl phosphate (R01512, EC 2.7.2.3). Catalysed by phosphoglycerate kinase: D0T92_00815.
4) 3-Phospho-D-glycerate <=> 2-Phospho-D-glycerate. 2-Phospho-D-glycerate <=> 3-Phospho-D-glycerate (R01518, EC 5.4.2.11). Catalysed by 2,3-bisphosphoglycerate-dependent phosphoglycerate mutase: D0T92_01645.
5) 2-Phospho-D-glycerate <=> Phosphoenolpyruvate. 2-Phospho-D-glycerate <=> Phosphoenolpyruvate + H2O (R00658, EC 4.2.1.11). Catalysed by enolase 1/2/3: D0T92_11270.
6) Phosphoenolpyruvate => Pyruvate. ATP + Pyruvate <=> ADP + Phosphoenolpyruvate (R00200, EC 2.7.1.40). Catalysed by pyruvate kinase: pyk (D0T92_00585).

Threonine biosynthesis, aspartate => homoserine => threonine (module M00018, complete in this genome):
1) L-Aspartate => 4-Phospho-L-aspartate. Reaction R00480 (D0T92_07215), as in step 1 of module M00016.
2) 4-Phospho-L-aspartate => L-Aspartate 4-semialdehyde. Reaction R02291 (asd), as in step 2 of module M00016.
3) L-Aspartate 4-semialdehyde => L-Homoserine. L-Homoserine + NAD+ <=> L-Aspartate 4-semialdehyde + NADH + H+ (R01773, EC 1.1.1.3). Catalysed by homoserine dehydrogenase: D0T92_04605. Alternatively: L-Homoserine + NADP+ <=> L-Aspartate 4-semialdehyde + NADPH + H+ (R01775, EC 1.1.1.3). Catalysed by homoserine dehydrogenase: D0T92_04605.
4) L-Homoserine => O-Phospho-L-homoserine. ATP + L-Homoserine <=> ADP + O-Phospho-L-homoserine (R01771, EC 2.7.1.39). Catalysed by homoserine kinase type II: thrB (D0T92_00090).
5) O-Phospho-L-homoserine => L-Threonine. O-Phospho-L-homoserine + H2O <=> L-Threonine + Orthophosphate (R01466, EC 4.2.3.1). Catalysed by threonine synthase: D0T92_08990.

Ornithine biosynthesis, glutamate => ornithine (module M00028, complete in this genome):
1) L-Glutamate => N-Acetyl-L-glutamate. Acetyl-CoA + L-Glutamate <=> CoA + N-Acetyl-L-glutamate (R00259, EC 2.3.1.1). Catalysed by glutamate N-acetyltransferase / amino-acid N-acetyltransferase: argJ (D0T92_10700); amino-acid N-acetyltransferase: argA (D0T92_03260).
2) N-Acetyl-L-glutamate => N-Acetyl-L-glutamate 5-phosphate. ATP + N-Acetyl-L-glutamate <=> ADP + N-Acetyl-L-glutamate 5-phosphate (R02649, EC 2.7.2.8). Catalysed by acetylglutamate kinase: argB (D0T92_08810).
3) N-Acetyl-L-glutamate 5-phosphate => N-Acetyl-L-glutamate 5-semialdehyde. N-Acetyl-L-glutamate 5-semialdehyde + Orthophosphate + NADP+ <=> N-Acetyl-L-glutamate 5-phosphate + NADPH + H+ (R03443, EC 1.2.1.38). Catalysed by N-acetyl-gamma-glutamyl-phosphate reductase: D0T92_11195.
4) N-Acetyl-L-glutamate 5-semialdehyde => N-Acetylornithine. N-Acetylornithine + 2-Oxoglutarate <=> N-Acetyl-L-glutamate 5-semialdehyde + L-Glutamate (R02283, EC 2.6.1.11). Catalysed by acetylornithine/N-succinyldiaminopimelate aminotransferase: astC.
5) N-Acetylornithine => L-Ornithine. N-Acetylornithine + L-Glutamate <=> L-Ornithine + N-Acetyl-L-glutamate (R02282, EC 2.3.1.35). Catalysed by glutamate N-acetyltransferase / amino-acid N-acetyltransferase: argJ.

Pentose phosphate pathway, non-oxidative phase, fructose-6P => ribose-5P (module M00007, complete in this genome):
1) D-Fructose 6-phosphate + D-Glyceraldehyde 3-phosphate <=> D-Erythrose 4-phosphate + D-Xylulose 5-phosphate (R01067, EC 2.2.1.1). Catalysed by transketolase: tkt (D0T92_08055).
2) D-Erythrose 4-phosphate + D-Fructose 6-phosphate <=> Sedoheptulose 7-phosphate + D-Glyceraldehyde 3-phosphate. Sedoheptulose 7-phosphate + D-Glyceraldehyde 3-phosphate <=> D-Erythrose 4-phosphate + D-Fructose 6-phosphate (R08575, EC 2.2.1.2). Catalysed by transaldolase: tal (D0T92_00005).
3) Sedoheptulose 7-phosphate + D-Glyceraldehyde 3-phosphate <=> D-Ribose 5-phosphate + D-Xylulose 5-phosphate (R01641, EC 2.2.1.1). Catalysed by transketolase: tkt.
4) D-Xylulose 5-phosphate <=> D-Ribulose 5-phosphate. D-Ribulose 5-phosphate <=> D-Xylulose 5-phosphate (R01529, EC 5.1.3.1). Catalysed by ribulose-phosphate 3-epimerase: D0T92_05855.
5) D-Ribulose 5-phosphate <=> D-Ribose 5-phosphate. D-Ribose 5-phosphate <=> D-Ribulose 5-phosphate (R01056, EC 5.3.1.6). Catalysed by ribose 5-phosphate isomerase A: rpiA (D0T92_08540).

Phenylalanine biosynthesis, chorismate => phenylpyruvate => phenylalanine (module M00024, complete in this genome):
1) Chorismate <=> Prephenate (R01715, EC 5.4.99.5). Catalysed by chorismate mutase / prephenate dehydratase: D0T92_03180.
2) Prephenate => Phenylpyruvate. Prephenate <=> Phenylpyruvate + H2O + CO2 (R01373, EC 4.2.1.51). Catalysed by chorismate mutase / prephenate dehydratase: D0T92_03180.
3) Phenylpyruvate => L-Phenylalanine. L-Phenylalanine + 2-Oxoglutarate <=> Phenylpyruvate + L-Glutamate (R00694, EC 2.6.1.1, 2.6.1.57, 2.6.1.9). Catalysed by aspartate aminotransferase: D0T92_08030; histidinol-phosphate aminotransferase: D0T92_05300; aromatic-amino-acid transaminase: D0T92_07055.

Tyrosine biosynthesis, chorismate => HPP => tyrosine (module M00025, complete in this genome):
1) Chorismate => Prephenate. Reaction R01715 (D0T92_03180), as in step 1 of module M00024.
2) Prephenate => 3-(4-Hydroxyphenyl)pyruvate. Prephenate + NAD+ <=> 3-(4-Hydroxyphenyl)pyruvate + CO2 + NADH + H+ (R01728, EC 1.3.1.12). Catalysed by prephenate dehydrogenase: D0T92_03520.
3) 3-(4-Hydroxyphenyl)pyruvate => L-Tyrosine. L-Tyrosine + 2-Oxoglutarate <=> 3-(4-Hydroxyphenyl)pyruvate + L-Glutamate (R00734, EC 2.6.1.1, 2.6.1.57, 2.6.1.9). Catalysed by aspartate aminotransferase: D0T92_08030; histidinol-phosphate aminotransferase: D0T92_05300; aromatic-amino-acid transaminase: D0T92_07055.

Citrate cycle, first carbon oxidation, oxaloacetate => 2-oxoglutarate (module M00010, complete in this genome):
1) Oxaloacetate + Acetyl-CoA => Citrate. Citrate + CoA <=> Acetyl-CoA + H2O + Oxaloacetate (R00351, EC 2.3.3.1, 2.3.3.5). Catalysed by citrate synthase: gltA (D0T92_03840); 2-methylcitrate synthase: D0T92_09585.
2) Citrate => Isocitrate. Citrate <=> cis-Aconitate + H2O (R01325, EC 4.2.1.3). Catalysed by aconitate hydratase 2 / 2-methylisocitrate dehydratase: acnB (D0T92_04330). Then: Isocitrate <=> cis-Aconitate + H2O (R01900, EC 4.2.1.3). Catalysed by aconitate hydratase 2 / 2-methylisocitrate dehydratase: acnB. Alternatively: Citrate <=> Isocitrate (R01324, EC 4.2.1.3). Catalysed by aconitate hydratase 2 / 2-methylisocitrate dehydratase: acnB.
3) Isocitrate => 2-Oxoglutarate. Isocitrate + NADP+ <=> Oxalosuccinate + NADPH + H+ (R01899, EC 1.1.1.42). Catalysed by isocitrate dehydrogenase: D0T92_08345. Then: Oxalosuccinate <=> 2-Oxoglutarate + CO2 (R00268, EC 1.1.1.42). Catalysed by isocitrate dehydrogenase: D0T92_08345. Alternatively: Isocitrate + NADP+ <=> 2-Oxoglutarate + CO2 + NADPH + H+ (R00267, EC 1.1.1.42). Catalysed by isocitrate dehydrogenase: D0T92_08345.

Proline biosynthesis, glutamate => proline (module M00015, complete in this genome):
1) L-Glutamate => L-Glutamyl 5-phosphate. ATP + L-Glutamate <=> ADP + L-Glutamyl 5-phosphate (R00239, EC 2.7.2.11). Catalysed by glutamate 5-kinase: D0T92_01855.
2) L-Glutamyl 5-phosphate => L-Glutamate 5-semialdehyde. L-Glutamate 5-semialdehyde + Orthophosphate + NADP+ <=> L-Glutamyl 5-phosphate + NADPH + H+ (R03313, EC 1.2.1.41). Catalysed by glutamate-5-semialdehyde dehydrogenase: D0T92_08450.
3) L-Glutamate 5-semialdehyde => (S)-1-Pyrroline-5-carboxylate. L-Glutamate 5-semialdehyde <=> (S)-1-Pyrroline-5-carboxylate + H2O (R03314). Non-enzymatic.
4) (S)-1-Pyrroline-5-carboxylate => L-Proline. L-Proline + NADP+ <=> (S)-1-Pyrroline-5-carboxylate + NADPH + H+ (R01251, EC 1.5.1.2). Catalysed by pyrroline-5-carboxylate reductase: D0T92_00810.

Arginine biosynthesis, ornithine => arginine (module M00844, complete in this genome):
1) Carbamoyl phosphate + L-Ornithine => L-Citrulline. Carbamoyl phosphate + L-Ornithine <=> Orthophosphate + L-Citrulline (R01398, EC 2.1.3.3). Catalysed by ornithine carbamoyltransferase: argF (D0T92_03685).
2) L-Citrulline + L-Aspartate => N-(L-Arginino)succinate. ATP + L-Citrulline + L-Aspartate <=> AMP + Diphosphate + N-(L-Arginino)succinate (R01954, EC 6.3.4.5). Catalysed by argininosuccinate synthase: D0T92_09560.
3) N-(L-Arginino)succinate => L-Arginine + Fumarate. N-(L-Arginino)succinate <=> Fumarate + L-Arginine (R01086, EC 4.3.2.1). Catalysed by argininosuccinate lyase: argH (D0T92_06530).

Cysteine biosynthesis, serine => cysteine (module M00021, complete in this genome):
1) L-Serine => O-Acetyl-L-serine. L-Serine + Acetyl-CoA <=> O-Acetyl-L-serine + CoA (R00586, EC 2.3.1.30). Catalysed by serine O-acetyltransferase: cysE (D0T92_02855).
2) O-Acetyl-L-serine + Hydrogen sulfide => L-Cysteine. O-Acetyl-L-serine + Hydrogen sulfide <=> L-Cysteine + Acetate (R00897, EC 2.5.1.47). Catalysed by cysteine synthase: cysK (D0T92_06510).

Methionine biosynthesis, aspartate => homoserine => methionine (module M00017, partly present):
1) L-Aspartate => 4-Phospho-L-aspartate. Reaction R00480 (D0T92_07215), as in step 1 of module M00016.
2) 4-Phospho-L-aspartate => L-Aspartate 4-semialdehyde. Reaction R02291 (asd), as in step 2 of module M00016.
3) L-Aspartate 4-semialdehyde => L-Homoserine. Reaction R01773 (D0T92_04605), as in step 3 of module M00018. Alternatively: Reaction R01775 (D0T92_04605), as in step 3 of module M00018.
4) L-Homoserine => O-Succinyl-L-homoserine. Succinyl-CoA + L-Homoserine <=> CoA + O-Succinyl-L-homoserine (R01777, EC 2.3.1.46). Catalysed by homoserine O-acetyltransferase/O-succinyltransferase: D0T92_07635.
5) O-Succinyl-L-homoserine => L-Cystathionine. Reaction R03260.
6) From the product of step 3: L-Homoserine => O-Phospho-L-homoserine. Reaction R01771 (thrB), as in step 4 of module M00018.
7) O-Phospho-L-homoserine => L-Cystathionine. Reaction R13363.
8) L-Cystathionine => L-Homocysteine. Reaction R01286.
9) L-Homocysteine => L-Methionine. 5-Methyltetrahydropteroyltri-L-glutamate + L-Homocysteine <=> Tetrahydropteroyltri-L-glutamate + L-Methionine (R04405, EC 2.1.1.14). Catalysed by 5-methyltetrahydropteroyltriglutamate--homocysteine methyltransferase: D0T92_00485.

Isoleucine biosynthesis, pyruvate => 2-oxobutanoate (module M00535, partly present):
1) Pyruvate => (R)-2-Methylmalate. Reaction R07399.
2) (R)-2-Methylmalate => 2-Methylmaleate. (R)-2-Methylmalate <=> 2-Methylmaleate + H2O (R03896, EC 4.2.1.35). Catalysed by 3-isopropylmalate/(R)-2-methylmalate dehydratase large subunit: leuC (D0T92_05620); 3-isopropylmalate/(R)-2-methylmalate dehydratase small subunit: leuD (D0T92_05635).
3) 2-Methylmaleate => D-erythro-3-Methylmalate. 2-Methylmaleate + H2O <=> D-erythro-3-Methylmalate (R03898, EC 4.2.1.35). Catalysed by 3-isopropylmalate/(R)-2-methylmalate dehydratase large subunit: leuC; 3-isopropylmalate/(R)-2-methylmalate dehydratase small subunit: leuD.
4) D-erythro-3-Methylmalate => 2-Oxobutanoate. 2-Oxobutanoate + CO2 + NADH + H+ <=> D-erythro-3-Methylmalate + NAD+ (R00994, EC 1.1.1.85). Catalysed by 3-isopropylmalate dehydrogenase: leuB (D0T92_05455).

Cysteine biosynthesis, methionine => cysteine (module M00609, partly present):
1) L-Methionine => S-Adenosyl-L-methionine. Orthophosphate + Diphosphate + S-Adenosyl-L-methionine <=> ATP + L-Methionine + H2O (R00177, EC 2.5.1.6). Catalysed by S-adenosylmethionine synthetase: D0T92_03075.
2) S-Adenosyl-L-methionine => S-Adenosyl-L-homocysteine. Reaction R10404.
3) S-Adenosyl-L-homocysteine => S-Ribosyl-L-homocysteine. S-Adenosyl-L-homocysteine + H2O <=> S-Ribosyl-L-homocysteine + Adenine (R00194, EC 3.2.2.9). Catalysed by adenosylhomocysteine nucleosidase: D0T92_02750.
4) S-Ribosyl-L-homocysteine => L-Homocysteine. S-Ribosyl-L-homocysteine <=> (S)-4,5-Dihydroxypentane-2,3-dione + L-Homocysteine (R01291, EC 4.4.1.21). Catalysed by S-ribosylhomocysteine lyase: D0T92_03555.
5) L-Homocysteine => L-Cystathionine. Reaction R10305.
6) L-Cystathionine => L-Cysteine. Reaction R01001.

Serine biosynthesis, glycerate-3P => serine (module M00020, partly present):
1) 3-Phospho-D-glycerate <=> 3-Phosphonooxypyruvate. Reaction R01513.
2) 3-Phosphonooxypyruvate <=> O-Phospho-L-serine. O-Phospho-L-serine + 2-Oxoglutarate <=> 3-Phosphonooxypyruvate + L-Glutamate (R04173, EC 2.6.1.52). Catalysed by phosphoserine aminotransferase: serC (D0T92_04470).
3) O-Phospho-L-serine => L-Serine. O-Phospho-L-serine + H2O <=> L-Serine + Orthophosphate (R00582, EC 3.1.3.3). Catalysed by phosphoserine phosphatase: serB (D0T92_07340).

Further reactions:
L-Threonine => 2-Oxobutanoate. L-Threonine <=> 2-Oxobutanoate + Ammonia (R00996, EC 4.3.1.19). Catalysed by threonine dehydratase: ilvA (D0T92_05375).
D-Fructose 1,6-bisphosphate <=> D-Glyceraldehyde 3-phosphate. D-Fructose 1,6-bisphosphate <=> Glycerone phosphate + D-Glyceraldehyde 3-phosphate (R01068, EC 4.1.2.13). Catalysed by fructose-bisphosphate aldolase, class II: D0T92_04775.
Prephenate => L-Arogenate. Oxaloacetate + L-Arogenate <=> L-Aspartate + Prephenate (R01731, EC 2.6.1.57). Catalysed by aromatic-amino-acid transaminase: D0T92_07055.
L-Arogenate => L-Phenylalanine. L-Arogenate <=> L-Phenylalanine + H2O + CO2 (R00691, EC 4.2.1.51). Catalysed by chorismate mutase / prephenate dehydratase: D0T92_03180.
D-Ribose 5-phosphate => 5-Phospho-alpha-D-ribose 1-diphosphate. ATP + D-Ribose 5-phosphate <=> AMP + 5-Phospho-alpha-D-ribose 1-diphosphate (R01049, EC 2.7.6.1). Catalysed by ribose-phosphate pyrophosphokinase: D0T92_04410.
3-Methyl-2-oxobutanoic acid => alpha-Isopropylmalate. alpha-Isopropylmalate + CoA <=> Acetyl-CoA + 3-Methyl-2-oxobutanoic acid + H2O (R01213, EC 2.3.3.13). Catalysed by 2-isopropylmalate synthase: D0T92_05130.
alpha-Isopropylmalate => (2R,3S)-3-Isopropylmalate. (2R,3S)-3-Isopropylmalate <=> alpha-Isopropylmalate (R10170, EC 4.2.1.33). Catalysed by 3-isopropylmalate/(R)-2-methylmalate dehydratase large subunit: leuC; 3-isopropylmalate/(R)-2-methylmalate dehydratase small subunit: leuD.
(2R,3S)-3-Isopropylmalate => 4-Methyl-2-oxopentanoate. (2R,3S)-3-Isopropylmalate + NAD+ <=> 4-Methyl-2-oxopentanoate + CO2 + NADH + H+ (R10052, EC 1.1.1.85). Catalysed by 3-isopropylmalate dehydrogenase: leuB.
L-Aspartate <=> Oxaloacetate. L-Aspartate + 2-Oxoglutarate <=> Oxaloacetate + L-Glutamate (R00355, EC 2.6.1.1). Catalysed by aspartate aminotransferase: D0T92_08030.
L-Glutamate => L-Glutamine. ATP + L-Glutamate + Ammonia <=> ADP + Orthophosphate + L-Glutamine (R00253, EC 6.3.1.2). Catalysed by glutamine synthetase: glnA (D0T92_03950).
L-Glutamine => L-Glutamate. 2 L-Glutamate + NADP+ <=> L-Glutamine + 2-Oxoglutarate + NADPH + H+ (R00114, EC 1.4.1.13). Catalysed by glutamate synthase (NADPH) large chain: D0T92_03940; glutamate synthase (NADPH) small chain: D0T92_03945.
L-Threonine <=> Glycine. L-Threonine <=> Glycine + Acetaldehyde (R00751, EC 4.1.2.48). Catalysed by threonine aldolase: D0T92_01160.
Glycine <=> L-Serine. 5,10-Methylenetetrahydrofolate + Glycine + H2O <=> Tetrahydrofolate + L-Serine (R00945, EC 2.1.2.1). Catalysed by glycine hydroxymethyltransferase: D0T92_08210.
L-Serine => Pyruvate. L-Serine <=> Pyruvate + Ammonia (R00220, EC 4.3.1.19). Catalysed by threonine dehydratase: ilvA.
(S)-1-Pyrroline-5-carboxylate => L-Proline. L-Proline + NAD+ <=> (S)-1-Pyrroline-5-carboxylate + NADH + H+ (R01248, EC 1.5.1.2). Catalysed by pyrroline-5-carboxylate reductase: D0T92_00810.
O-Phospho-L-serine => L-Cysteine. O-Phospho-L-serine + Hydrogen sulfide <=> L-Cysteine + Orthophosphate (R07274, EC 2.5.1.47). Catalysed by cysteine synthase: cysK.
L-Phenylalanine => L-Tyrosine. Tetrahydrobiopterin + L-Phenylalanine + Oxygen <=> Dihydrobiopterin + L-Tyrosine + H2O (R01795, EC 1.14.16.1). Catalysed by phenylalanine-4-hydroxylase: D0T92_02370.
L-Histidinol => L-Histidine. L-Histidinol + 2 NAD+ + H2O <=> L-Histidine + 2 NADH + 2 H+ (R01158, EC 1.1.1.23). Catalysed by histidinol dehydrogenase: hisD.
L-Leucine <=> 4-Methyl-2-oxopentanoate. L-Leucine + 2-Oxoglutarate <=> 4-Methyl-2-oxopentanoate + L-Glutamate (R01090, EC 2.6.1.42). Catalysed by branched-chain amino acid aminotransferase: ilvE.

Modules complete in this genome:
Valine/isoleucine biosynthesis, pyruvate => valine / 2-oxobutanoate => isoleucine (M00019)
Cysteine biosynthesis, serine => cysteine (M00021)
Shikimate pathway, phosphoenolpyruvate + erythrose-4P => chorismate (M00022)
Tryptophan biosynthesis, chorismate => tryptophan (M00023)
Phenylalanine biosynthesis, chorismate => phenylpyruvate => phenylalanine (M00024)
Tyrosine biosynthesis, chorismate => HPP => tyrosine (M00025)
Histidine biosynthesis, PRPP => histidine (M00026)
Ornithine biosynthesis, glutamate => ornithine (M00028)
Citrate cycle, first carbon oxidation, oxaloacetate => 2-oxoglutarate (M00010)
Glycolysis, core module involving three-carbon compounds (M00002)
PRPP biosynthesis, ribose-5P => PRPP (M00005)
Pentose phosphate pathway, non-oxidative phase, fructose-6P => ribose-5P (M00007)
Proline biosynthesis, glutamate => proline (M00015)
Lysine biosynthesis, succinyl-DAP pathway, aspartate => lysine (M00016)
Threonine biosynthesis, aspartate => homoserine => threonine (M00018)
Isoleucine biosynthesis, threonine => 2-oxobutanoate => isoleucine (M00570)
Leucine biosynthesis, 2-oxoisovalerate => 2-oxoisocaproate (M00432)
Arginine biosynthesis, ornithine => arginine (M00844)
